Fructose and mannose metabolism in Saccharomyces cerevisiae
Subsystem of Saccharomyces cerevisiae-M-839.6428285154557 (SandraCastilloPriego/CarveFungi), a genome-scale metabolic model of Saccharomyces cerevisiae. It holds 6 reactions and 6 genes.
The model file names no subsystems; reactions are grouped by the subsystem or pathway that their identifiers have in BiGG, VMH, KEGG or MetaCyc, so a group may be only a fragment of its pathway.

1. chitinase (3.2.1.14) (UF01716_L)
   Chitin monomer + H2O => N-acetyl-D-glucosamine  (lipid particle)

2. ATP:D-fructose-6-phosphate 2-phosphotransferase (2.7.1.105) (UF01277_C)
   ATP(4-) + beta-D-fructofuranose 6-phosphate(2-) => ADP(3-) + beta-D-fructofuranose 2,6-bisphosphate(4-) + H+  (cytosol)
   Genes: NP_012159.1

3. D-Fructose-2.6-bisphosphate 2-phosphohydrolase (3.1.3.46) (UF01639_C), EC 3.1.3.54
   beta-D-fructofuranose 2,6-bisphosphate(4-) + H2O => beta-D-fructofuranose 6-phosphate(2-) + phosphate  (cytosol)
   Genes: NP_012380.1 or NP_013449.1

4. D-mannose-6-phosphate aldose-ketose-isomerase (5.3.1.8) (UF02171_C)
   beta-D-fructofuranose 6-phosphate(2-) <=> alpha-D-mannose 6-phosphate(2-)  (cytosol)
   Genes: NP_010918.1

5. D-mannose 6-phosphate 1.6-phosphomutase (5.4.2.8) (UF02231_C)
   alpha-D-mannose 6-phosphate(2-) <=> alpha-D-mannose 1-phosphate(2-)  (cytosol)
   Genes: NP_116609.1

6. GTP:D-mannose-1-phosphate guanylyltransferase (2.7.7.13) (UF01469_C)
   GTP(4-) + H+ + alpha-D-mannose 1-phosphate(2-) => GDP-alpha-D-mannose(2-) + diphosphate(3-)  (cytosol)
   Genes: NP_010228.1

Genes: NP_012159.1, NP_010228.1, NP_012380.1, NP_013449.1, NP_010918.1, NP_116609.1